Linoleic acid metabolism in Salmonella typhimurium (strain SL1344)
Subsystem of Path2Models BMID000000140711, a genome-scale metabolic model of Salmonella typhimurium (strain SL1344). It holds 1 reaction and 1 gene.
The model assigns no subsystems; reactions are grouped by the KEGG pathway of their KEGG reaction, so a group may be only a fragment of its pathway. Arrows are two-way because the pipeline did not curate directions.

reaction | equation | compartment | EC | gene rule | PMID
MNXR48787_i: Phosphatidylcholine 2-acylhydrolase | linoleate + 1-acylglycerophosphocholine <-> a 1,2-diacyl-sn-glycero-3-phosphocholine + H2O | intracellular | 3.1.1.4 | SL1344_3911 | -